Path2Models BMID000000142569: Valine, leucine and isoleucine biosynthesis
Organism: Streptococcus suis A7
24 reactions and 11 genes.
The model assigns no subsystems; reactions are grouped by the KEGG pathway of their KEGG reaction, so a group may be only a fragment of its pathway. Arrows are two-way because the pipeline did not curate directions.

- H2O + citraconate(2-) ⇌ D-erythro-3-methylmalate(2-) in the intracellular. R03898 (EC 4.2.1.35), encoded by SSUA7_1766 or SSUA7_1767. KEGG R03898.
- NADH(2-) + CO(2) + 2-oxobutanoate ⇌ D-erythro-3-methylmalate(2-) + NAD(+) in the intracellular. (2R,3S)-3-methylmalate:NAD+ oxidoreductase (EC 1.1.1.85, 1.1.1.n5), encoded by SSUA7_1768. KEGG R00994.
- H(+) + NADH(2-) + (2S)-2-isopropyl-3-oxosuccinate(2-) ⇌ NAD(+) + (2R,3S)-3-isopropylmalate(2-) in the intracellular. 3-Isopropylmalate:NAD+ oxidoreductase (EC 1.1.1.85), encoded by SSUA7_1768. KEGG R04426.
- (2R,3S)-3-isopropylmalate(2-) ⇌ 2-isopropylmaleate(2-) + H2O in the intracellular. 3-Isopropylmalate hydro-lyase (EC 4.2.1.33), encoded by SSUA7_1766 or SSUA7_1767. KEGG R04001.
- (2S)-2-isopropylmalate(2-) ⇌ 2-isopropylmaleate(2-) + H2O in the intracellular. 2-Isopropylmalate hydro-lyase (EC 4.2.1.33), encoded by SSUA7_1766 or SSUA7_1767. KEGG R03968.
- H(+) + NADH(2-) + NH4(+) + 4-methyl-2-oxopentanoate ⇌ L-leucine zwitterion + H2O + NAD(+) in the intracellular. L-leucine:NAD+ oxidoreductase (deaminating) (EC 1.4.1.9), encoded by SSUA7_0715. KEGG R01088.
- 4-methyl-2-oxopentanoate + L-glutamate ⇌ L-leucine zwitterion + 2-oxoglutarate in the intracellular. L-Leucine:2-oxoglutarate aminotransferase (EC 2.6.1.42, 2.6.1.6, 2.6.1.67), encoded by SSUA7_0715. KEGG R01090.
- 3-methyl-2-oxobutanoate + L-glutamate ⇌ L-valine zwitterion + 2-oxoglutarate in the intracellular. L-Valine:2-oxoglutarate aminotransferase (EC 2.6.1.42, 2.6.1.6), encoded by SSUA7_0715 or SSUA7_0322. KEGG R01214.
- 2-oxoglutarate + L-isoleucine zwitterion ⇌ (S)-3-methyl-2-oxovalerate + L-glutamate in the intracellular. L-Isoleucine:2-oxoglutarate aminotransferase (EC 2.6.1.42, 2.6.1.67), encoded by SSUA7_0715. KEGG R02199.
- H2O + (S)-3-methyl-2-oxovalerate ⇌ (2R,3R)-2,3-dihydroxy-3-methylpentanoate in the intracellular. (R)-2,3-Dihydroxy-3-methylpentanoate hydro-lyase (EC 4.2.1.9), encoded by SSUA7_1712. KEGG R05070.
- H(+) + (R)-3-hydroxy-3-methyl-2-oxopentanoate + NADPH ⇌ (2R,3R)-2,3-dihydroxy-3-methylpentanoate + NADP(+) in the intracellular. (R)-2,3-Dihydroxy-3-methylpentanoate:NADP+ oxidoreductase (isomerizing) (EC 1.1.1.86), encoded by SSUA7_1705. KEGG R05068.
- H(+) + 3-hydroxy-3-methyl-2-oxobutanoate + NADPH ⇌ NADP(+) + 2,3-dihydroxy-3-methylbutanoate in the intracellular. (R)-2,3-Dihydroxy-3-methylbutanoate:NADP+ oxidoreductase (isomerizing) (EC 1.1.1.86), encoded by SSUA7_1705. KEGG R04440.
- 2,3-dihydroxy-3-methylbutanoate ⇌ H2O + 3-methyl-2-oxobutanoate in the intracellular. 2,3-Dihydroxy-3-methylbutanoate hydro-lyase (EC 4.2.1.9), encoded by SSUA7_1712. KEGG R01209, R04441.
- H2O + acetyl-CoA(4-) + 3-methyl-2-oxobutanoate ⇌ H(+) + CoA + (2S)-2-isopropylmalate(2-) in the intracellular. acetyl-CoA:3-methyl-2-oxobutanoate C-acetyltransferase (thioester-hydrolysing, carboxymethyl-forming) (EC 2.3.3.13, 4.1.3.12), encoded by SSUA7_1769. KEGG R01213.
- 3-methyl-2-oxobutanoate + L-alanine zwitterion ⇌ L-valine zwitterion + pyruvate in the intracellular. L-Valine:pyruvate aminotransferase (EC 2.6.1.66), encoded by SSUA7_0322 or SSUA7_0715. KEGG R01215.
- H(+) + 2-oxobutanoate + pyruvate ⇌ (S)-2-hydroxy-2-ethyl-3-oxobutanoate + CO(2) in the intracellular. pyruvate:2-oxobutanoate acetaldehydetransferase (decarboxylating) (EC 2.2.1.6, 4.1.3.18), encoded by SSUA7_1706 or SSUA7_1707. KEGG R08648.
- (S)-2-hydroxy-2-ethyl-3-oxobutanoate ⇌ (R)-3-hydroxy-3-methyl-2-oxopentanoate in the intracellular. (S)-2-Aceto-2-hydroxybutanoate:NADP+ oxidoreductase (isomerizing) (EC 1.1.1.86, 5.4.99.3), encoded by SSUA7_1705. KEGG R05069.
- H(+) + 2 pyruvate ⇌ CO(2) + 2-acetyllactate in the intracellular. pyruvate:pyruvate acetaldehydetransferase (decarboxylating) (EC 2.2.1.6, 4.1.3.18), encoded by SSUA7_1706 or SSUA7_1707. KEGG R00006, R00226.
- 3-hydroxy-3-methyl-2-oxobutanoate ⇌ 2-acetyllactate in the intracellular. 2-Acetolactate methylmutase (EC 1.1.1.86, 5.4.99.3), encoded by SSUA7_1705. KEGG R03052, R05071.
- H(+) + (2S)-2-isopropyl-3-oxosuccinate(2-) ⇌ CO(2) + 4-methyl-2-oxopentanoate in the intracellular. R01652 (EC 1.1.1.85), encoded by SSUA7_1768. KEGG R01652.
- H(+) + NADH(2-) + NH4(+) + 3-methyl-2-oxobutanoate ⇌ L-valine zwitterion + H2O + NAD(+) in the intracellular. L-Valine:NAD+ oxidoreductase(deaminating) (EC 1.4.1.23, 1.4.1.9), encoded by SSUA7_0322 or SSUA7_0715. KEGG R01434.
- H2O + L-isoleucine zwitterion + NAD(+) ⇌ H(+) + NADH(2-) + NH4(+) + (S)-3-methyl-2-oxovalerate in the intracellular. L-Isoleucine:NAD+ oxidoreductase(deaminating) (EC 1.4.1.9), encoded by SSUA7_0715. KEGG R02196.
- NH4(+) + 2-oxobutanoate ⇌ L-threonine zwitterion in the intracellular. L-threonine ammonia-lyase (2-oxobutanoate-forming) (EC 4.3.1.19), encoded by SSUA7_1704. KEGG R00996.
- H2O + citraconate(2-) ⇌ D-citramalate(2-) in the intracellular. (R)-2-Methylmalate hydro-lyase (EC 4.2.1.35), encoded by SSUA7_1766 or SSUA7_1767. KEGG R03896.

Genes: SSUA7_1704, SSUA7_0715, SSUA7_0322, SSUA7_1766, SSUA7_1767, SSUA7_1768, SSUA7_1705, SSUA7_1769, SSUA7_1712, SSUA7_1706, SSUA7_1707